Phenylpropanoid biosynthesis in Helicobacter pylori GAM252T
Subsystem of AGORA2 Helicobacter pylori GAM252T, a genome-scale metabolic model of Helicobacter pylori GAM252T, version 2.01. It holds 4 reactions and 2 genes.
Reactions are grouped by the subsystem they have in other AGORA2 strains.

1. Coniferyl aldehyde:NADP oxidoreductase
   Coniferaldehyde + H2O + NADP+ ⇌ Ferulate + 2 H+ + NADPH  (cytoplasm)
   Genes: WP_001949882.1 or HMPREF1414_RS07730

2. Coniferyl aldehyde:NAD oxidoreductase
   Coniferaldehyde + H2O + NAD+ ⇌ Ferulate + 2 H+ + NADH  (cytoplasm)
   Genes: HMPREF1414_RS07730 or WP_001949882.1

3. sinapoyl aldehyde:NADP oxidoreductase
   H2O + NADP+ + Sinapaldehyde ⇌ 2 H+ + NADPH + Sinapate  (cytoplasm)
   Genes: WP_001949882.1 or HMPREF1414_RS07730

4. sinapoyl aldehyde:NAD oxidoreductase
   H2O + NAD+ + Sinapaldehyde ⇌ 2 H+ + NADH + Sinapate  (cytoplasm)
   Genes: WP_001949882.1 or HMPREF1414_RS07730

Genes: WP_001949882.1, HMPREF1414_RS07730